One subsystem of AGORA2 Enterococcus faecalis B2391, a genome-scale metabolic model of Enterococcus faecalis B2391, version 2.01: 12 reactions and 12 genes.

reaction | equation | compartment | EC | gene rule | PMID
5aizc decarboxylase | 5-amino-1-(5-phospho-D-ribosyl)imidazole-4-carboxylate + proton → 5-amino-1-(5-phospho-D-ribosyl)imidazole + Carbon dioxide | cytosol | 4.1.1.21 | ((S9U_RS15290 or S9U_RS12780) and S9U_RS12785) or (S9U_RS15290 or S9U_RS12780) or S9U_RS12785 | -
Adenosine Deaminase | Adenosine + Water + proton → Inosine + Ammonium | cytosol | 3.5.4.4 | S9U_RS04865 | -
Purine-Nucleoside Phosphorylase (Inosine) | Inosine + hydrogenphosphate ⇌ Hypoxanthine + alpha-D-Ribose 1-phosphate | cytosol | 2.4.2.1, 2.4.2.15 | S9U_RS04925 or S9U_RS04930 | -
Purine-Nucleoside Phosphorylase (Deoxyinosine) | Deoxyinosine + hydrogenphosphate ⇌ 2-Deoxy-D-ribose 1-phosphate + Hypoxanthine | cytosol | 2.4.2.1, 2.4.2.4 | S9U_RS04930 or S9U_RS04925 | -
Purine-Nucleoside Phosphorylase (Deoxyadenosine) | 2-deoxyadenosine + hydrogenphosphate ⇌ 2-Deoxy-D-ribose 1-phosphate + Adenine | cytosol | 2.4.2.1 | S9U_RS04930 or S9U_RS04925 | -
Purine-Nucleoside Phosphorylase (Deoxyguanosine) | Deoxyguanosine + hydrogenphosphate ⇌ 2-Deoxy-D-ribose 1-phosphate + Guanine | cytosol | 2.4.2.1, 2.4.2.4 | S9U_RS04930 or S9U_RS04925 | -
Purine-Nucleoside Phosphorylase (Guanosine) | Guanosine + hydrogenphosphate ⇌ Guanine + alpha-D-Ribose 1-phosphate | cytosol | 2.4.2.1, 2.4.2.15 | S9U_RS04925 or S9U_RS04930 | -
adenosine hydrolase | Adenosine + Water → Adenine + D-ribose | cytosol | 3.2.2.8 | S9U_RS13405 | -
allantoinase | Allantoin + Water → allantoate + proton | cytosol | 3.5.2.5 | S9U_RS19455 | -
5-Nucleotidase (IMP) | Water + IMP → Inosine + hydrogenphosphate | cytosol | 3.1.3.5, 3.1.3.99 | S9U_RS04540 | -
xanthine phosphoribosyltransferase | 5-Phospho-alpha-D-ribose 1-diphosphate + Xanthine → Diphosphate + Xanthosine 5-phosphate | cytosol | 2.4.2.22, 2.4.2.8 | S9U_RS05285 or S9U_RS15305 | -
Xanthine:NAD+ Oxidoreductase | Water + Nicotinamide adenine dinucleotide + Xanthine → proton + Nicotinamide adenine dinucleotide - reduced + Urate | cytosol | 1.17.1.4 | S9U_RS16105 and unknown gene and S9U_RS16105 | -

Genes: S9U_RS15290, S9U_RS12780, S9U_RS12785, S9U_RS04865, S9U_RS13405, S9U_RS19455, S9U_RS04540, S9U_RS04930, S9U_RS04925, S9U_RS05285, S9U_RS15305, S9U_RS16105

Subsystem: Purine catabolism